One subsystem of 525897.5 (emmamglass/ProbioticsAndWomensHealth), a genome-scale metabolic model of Desulfomicrobium baculatum DSM 4028: 4 reactions and 5 genes.
The model file names no subsystems; reactions are grouped by the subsystem or pathway that their identifiers have in BiGG, VMH, KEGG or MetaCyc, so a group may be only a fragment of its pathway.
Gene identifiers with a prefix, such as acib:ACBT_0256, appear to be sequence matches in KEGG and can belong to other species.

- 2-Hydroxymuconic semialdehyde + H2O -> Formate + H+ + Oxopent-4-enoate in the cytosol. 2-Hydroxymuconate-Semialdehyde Formylhydrolase (EC 3.7.1.9), encoded by acib:ACBT_0256.
- 3-Hydroxypimelyl-CoA + NAD <-> 3-Ketopimelyl-CoA + NADH + H+ in the cytosol. 3-hydroxypimeloyl-CoA:NAD+ oxidoreductase (EC 1.1.1.259), encoded by cbw:RR42_s3042.
- 4-Carboxymuconolactone + H+ -> 3-oxoadipate-enol-lactone + CO2 in the cytosol. 4-Carboxymuconolactone carboxy-lyase (EC 4.1.1.44), encoded by fib:A6C57_19010 or dba:Dbac_0462.
- 2-Hydroxymuconate <-> 4-Oxalocrotonate in the cytosol. 4-oxalocrotonate tautomerase (EC 5.3.2.-, 5.3.2.6), encoded by dba:Dbac_0959.

Genes: acib:ACBT_0256, cbw:RR42_s3042, fib:A6C57_19010, dba:Dbac_0462, dba:Dbac_0959

Subsystem: Benzoate degradation